TparvaMuguga (maureencarey/paradigm): Transport
Organism: an organism or community that the file does not name
91 reactions and 28 genes.
The model file names no subsystems; reactions are grouped by the subsystem or pathway that their identifiers have in BiGG, VMH, KEGG or MetaCyc, so a group may be only a fragment of its pathway.

1. D galactose transport in via proton symport
   D-Galactose [extracellular space] + H+ [extracellular space] -> D-Galactose [cytosol] + H+ [cytosol]
   Genes: TP01_1069-t26_1-p1
   Rhea 29021, 29020; MetaNetX MNXR100026

2. Copper export via ATPase, EC 3.6.3.4
   ATP [cytosol] + Copper [cytosol] + H2O [cytosol] -> ADP [cytosol] + Copper [extracellular space] + H+ [cytosol] + Phosphate [cytosol]
   Genes: TP01_0922-t26_1-p1
   Rhea 10378, 10377; MetaNetX MNXR96950

3. Iron (III) transport via ABC system, EC 3.6.3.30
   ATP [cytosol] + Iron (Fe3+) [extracellular space] + H2O [cytosol] -> ADP [cytosol] + Iron (Fe3+) [cytosol] + H+ [cytosol] + Phosphate [cytosol]
   Genes: TP02_0017-t26_1-p1 or TP04_0855-t26_1-p1
   Rhea 12334, 12333; MetaNetX MNXR99525

4. Na+/K+ Exchanging ATPase, EC 3.6.3.9
   ATP [cytosol] + H2O [cytosol] + Potassium [extracellular space] + Sodium [cytosol] -> ADP [cytosol] + H+ [cytosol] + Potassium [cytosol] + Sodium [extracellular space] + Phosphate [cytosol]
   Genes: TP02_0524-t26_1-p1
   Rhea 18353, 18355; MetaNetX MNXR102074

5. Inositol transport in via ABC transport
   ATP [cytosol] + H2O [cytosol] + Myo-Inositol [extracellular space] -> ADP [cytosol] + H+ [cytosol] + Myo-Inositol [cytosol] + Phosphate [cytosol]
   Genes: TP04_0855-t26_1-p1
   MetaNetX MNXR100846

6. Calcium efflux  via ABC system, EC 3.6.3.8
   ATP [cytosol] + Calcium [cytosol] + H2O [cytosol] -> ADP [cytosol] + Calcium [extracellular space] + H+ [cytosol] + Phosphate [cytosol]
   Genes: TP02_0524-t26_1-p1
   Rhea 18108, 18105; MetaNetX MNXR96435

7. Cobalamin uptake in via ABC transport
   ATP [cytosol] + Cob II alamin C62H88CoN13O14P [extracellular space] + H2O [cytosol] -> ADP [cytosol] + Cob II alamin C62H88CoN13O14P [cytosol] + H+ [cytosol] + Phosphate [cytosol]
   Genes: TP02_0951-t26_1-p1
   MetaNetX MNXR96474

8. Ferrichrome transport via ABC system
   ATP [cytosol] + Ferrichrome C24H38FeN9O11 [extracellular space] + H2O [cytosol] -> ADP [cytosol] + Ferrichrome C24H38FeN9O11 [cytosol] + H+ [cytosol] + Phosphate [cytosol]
   Genes: TP03_0165-t26_1-p1
   MetaNetX MNXR99581

9. L-proline transport via ABC system
   ATP [cytosol] + H2O [cytosol] + L-Proline [extracellular space] -> ADP [cytosol] + H+ [cytosol] + Phosphate [cytosol] + L-Proline [cytosol]
   Genes: TP03_0165-t26_1-p1
   Rhea 29818, 29817; MetaNetX MNXR103210

10. Zinc transport via ABC system, EC 3.6.3.5
   ATP [cytosol] + H2O [cytosol] + Zinc [extracellular space] -> ADP [cytosol] + H+ [cytosol] + Phosphate [cytosol] + Zinc [cytosol]
   Genes: TP03_0165-t26_1-p1 or TP04_0021-t26_1-p1 or TP04_0855-t26_1-p1
   Rhea 29796, 29798; MetaNetX MNXR105281

11. Iron  III  dicitrate transport via ABC system
   ATP [cytosol] + 2 Citrate [extracellular space] + Iron (Fe3+) [extracellular space] + H2O [cytosol] -> ADP [cytosol] + 2 Citrate [cytosol] + Iron (Fe3+) [cytosol] + H+ [cytosol] + Phosphate [cytosol]
   Genes: TP04_0855-t26_1-p1
   MetaNetX MNXR99538

12. Iron (II) transport via ABC system
   ATP [cytosol] + Fe2+ [extracellular space] + H2O [cytosol] -> ADP [cytosol] + Fe2+ [cytosol] + H+ [cytosol] + Phosphate [cytosol]
   Genes: TP01_0279-t26_1-p1
   MetaNetX MNXR99504

13. Glycine betaine transport via ABC system
   ATP [cytosol] + Glycine betaine [extracellular space] + H2O [cytosol] -> ADP [cytosol] + Glycine betaine [cytosol] + H+ [cytosol] + Phosphate [cytosol]
   Genes: TP03_0165-t26_1-p1
   Rhea 32784, 32786; MetaNetX MNXR100314

14. Magnesium transport via ABC system, EC 3.6.3.2
   ATP [cytosol] + H2O [cytosol] + Magnesium [extracellular space] -> ADP [cytosol] + H+ [cytosol] + Magnesium [cytosol] + Phosphate [cytosol]
   Genes: TP01_0720-t26_1-p1
   Rhea 10261, 10263; MetaNetX MNXR101505

15. Manganese transport via ABC system, EC 3.6.3.35
   ATP [cytosol] + H2O [cytosol] + Manganese [extracellular space] -> ADP [cytosol] + H+ [cytosol] + Manganese [cytosol] + Phosphate [cytosol]
   Genes: TP03_0165-t26_1-p1 or TP04_0855-t26_1-p1
   Rhea 17368, 17365; MetaNetX MNXR101680

16. H+-exporting ATPase, EC 3.6.3.6
   ATP [cytosol] + H2O [cytosol] + H+ [cytosol] -> ADP [cytosol] + 2 H+ [extracellular space] + Phosphate [cytosol]
   Genes: (TP01_0201-t26_1-p1 and TP01_0389-t26_1-p1 and TP03_0569-t26_1-p1) or TP01_0922-t26_1-p1
   Rhea 20853, 20852; MetaNetX MNXR96133

17. L-alanine transport via ABC system
   L-Alanine [extracellular space] + ATP [cytosol] + H2O [cytosol] -> ADP [cytosol] + L-Alanine [cytosol] + H+ [cytosol] + Phosphate [cytosol]
   MetaNetX MNXR95703

18. Pyrophosphate energized proton pump, EC 3.6.1.1
   H2O [cytosol] + Diphosphate [cytosol] -> H+ [extracellular space] + 2 Phosphate [cytosol]
   Rhea 24578, 24576; KEGG R00004; MetaNetX MNXR100808

19. L-arabinose transport via ABC system, EC 3.6.3.17
   L-Arabinose [extracellular space] + ATP [cytosol] + H2O [cytosol] -> ADP [cytosol] + L-Arabinose [cytosol] + H+ [cytosol] + Phosphate [cytosol]
   MetaNetX MNXR95935

20. L-leucine transport via ABC system
   ATP [cytosol] + H2O [cytosol] + L-Leucine [extracellular space] -> ADP [cytosol] + H+ [cytosol] + L-Leucine [cytosol] + Phosphate [cytosol]
   Rhea 29809, 29810; MetaNetX MNXR101054

21. L-isoleucine transport via ABC system
   ATP [cytosol] + H2O [cytosol] + L-Isoleucine [extracellular space] -> ADP [cytosol] + H+ [cytosol] + L-Isoleucine [cytosol] + Phosphate [cytosol]
   Rhea 29821, 29822; MetaNetX MNXR100821

22. L-cysteine transport via ABC system, EC 3.6.3.21
   ATP [cytosol] + L-Cysteine [extracellular space] + H2O [cytosol] -> ADP [cytosol] + L-Cysteine [cytosol] + H+ [cytosol] + Phosphate [cytosol]
   Rhea 29784, 29783; MetaNetX MNXR97025

23. ATP synthase three protons for one ATP
   ADP [cytosol] + 3 H+ [extracellular space] + Phosphate [cytosol] -> ATP [cytosol] + H2O [cytosol] + 2 H+ [cytosol]

24. L-valine transport via ABC system
   ATP [cytosol] + H2O [cytosol] + L-Valine [extracellular space] -> ADP [cytosol] + H+ [cytosol] + Phosphate [cytosol] + L-Valine [cytosol]
   Rhea 29804, 29806; MetaNetX MNXR105187

25. Heme transport via ABC system, EC 3.6.3.41
   ATP [cytosol] + H2O [cytosol] + Protoheme C34H30FeN4O4 [extracellular space] -> ADP [cytosol] + H+ [cytosol] + Protoheme C34H30FeN4O4 [cytosol] + Phosphate [cytosol]
   Rhea 19263, 19261; MetaNetX MNXR100597

26. Nickel transport via ABC system, EC 3.6.3.24
   ATP [cytosol] + H2O [cytosol] + Nickel [extracellular space] -> ADP [cytosol] + H+ [cytosol] + Nickel [cytosol] + Phosphate [cytosol]
   Rhea 15557, 15560; MetaNetX MNXR101959

27. Phosphate transport in/out via three Na+ symporter
   3 Sodium [extracellular space] + Phosphate [extracellular space] -> 3 Sodium [cytosol] + Phosphate [cytosol]
   MetaNetX MNXR102874

28. Putrescine transport via ABC system, EC 3.6.3.31
   ATP [cytosol] + H2O [cytosol] + Putrescine [extracellular space] -> ADP [cytosol] + H+ [cytosol] + Phosphate [cytosol] + Putrescine [cytosol]
   Rhea 29998, 29997; MetaNetX MNXR103338

29. Cobalt transport via ABC system
   ATP [cytosol] + Co2+ [extracellular space] + H2O [cytosol] -> ADP [cytosol] + Co2+ [cytosol] + H+ [cytosol] + Phosphate [cytosol]
   Rhea 32780, 32779; MetaNetX MNXR96862

30. Cytochrome c oxidase, synechocystis (2 protons)
   2 Ferrocytochrome c6 [extracellular space] + 4 H+ [cytosol] + 0.5 O2 [extracellular space] -> 2 Ferricytochrome c6 [extracellular space] + H2O [extracellular space] + 2 H+ [extracellular space]
   Genes: Tpmp1-t26_1-p1

31. Lipid (cold) A transport via ABC system (periplasm)
   ATP [cytosol] + H2O [cytosol] + Cold adapted KDO(2)-lipid (A) [cytosol] -> ADP [cytosol] + H+ [cytosol] + Cold adapted KDO(2)-lipid (A) [extracellular space] + Phosphate [cytosol]
   Genes: TP01_0252-t26_1-p1 or TP01_0646-t26_1-p1 or TP02_0460-t26_1-p1 or TP02_0737-t26_1-p1

32. Lipid A transport via ABC system (periplasm)
   ATP [cytosol] + H2O [cytosol] + KDO(2)-lipid (A) [cytosol] -> ADP [cytosol] + H+ [cytosol] + KDO(2)-lipid (A) [extracellular space] + Phosphate [cytosol]
   Genes: TP01_0252-t26_1-p1 or TP01_0646-t26_1-p1 or TP02_0460-t26_1-p1 or TP02_0737-t26_1-p1

33. Core oligosaccharide lipid A transport via ABC system (periplasm)
   ATP [cytosol] + Core oligosaccharide lipid A [cytosol] + H2O [cytosol] -> ADP [cytosol] + Core oligosaccharide lipid A [extracellular space] + H+ [cytosol] + Phosphate [cytosol]
   Genes: TP01_0252-t26_1-p1 or TP01_0646-t26_1-p1 or TP02_0460-t26_1-p1 or TP02_0737-t26_1-p1

34. Urea transport via ABC system (periplasm)
   ATP [cytosol] + H2O [cytosol] + Urea [extracellular space] -> ADP [cytosol] + H+ [cytosol] + Phosphate [cytosol] + Urea [cytosol]
   Genes: TP04_0021-t26_1-p1

35. Phosphatidate transport via ABC system (n-C14:1, periplasm)
   ATP [cytosol] + H2O [cytosol] + 1,2-ditetradec-7-enoyl-sn-glycerol 3-phosphate [cytosol] -> ADP [cytosol] + H+ [cytosol] + 1,2-ditetradec-7-enoyl-sn-glycerol 3-phosphate [extracellular space] + Phosphate [cytosol]
   Genes: TP01_0252-t26_1-p1 or TP01_0646-t26_1-p1 or TP02_0460-t26_1-p1 or TP02_0737-t26_1-p1

36. Phosphatidylethanolamine transport via ABC system (n-C18:1, periplasm)
   ATP [cytosol] + H2O [cytosol] + Phosphatidylethanolamine (dioctadec-11-enoyl, n-C18:1) [cytosol] -> ADP [cytosol] + H+ [cytosol] + Phosphatidylethanolamine (dioctadec-11-enoyl, n-C18:1) [extracellular space] + Phosphate [cytosol]
   Genes: TP01_0252-t26_1-p1 or TP01_0646-t26_1-p1 or TP02_0460-t26_1-p1 or TP02_0737-t26_1-p1 or TP04_0914-t26_1-p1

37. Phosphatidate transport via ABC system (n-C14:0, periplasm)
   ATP [cytosol] + H2O [cytosol] + 1,2-ditetradecanoyl-sn-glycerol 3-phosphate [cytosol] -> ADP [cytosol] + H+ [cytosol] + 1,2-ditetradecanoyl-sn-glycerol 3-phosphate [extracellular space] + Phosphate [cytosol]
   Genes: TP01_0252-t26_1-p1 or TP01_0646-t26_1-p1 or TP02_0460-t26_1-p1 or TP02_0737-t26_1-p1

38. Phosphatidate transport via ABC system (n-C16:0, periplasm)
   ATP [cytosol] + H2O [cytosol] + 1,2-dihexadecanoyl-sn-glycerol 3-phosphate [cytosol] -> ADP [cytosol] + H+ [cytosol] + 1,2-dihexadecanoyl-sn-glycerol 3-phosphate [extracellular space] + Phosphate [cytosol]
   Genes: TP01_0252-t26_1-p1 or TP01_0646-t26_1-p1 or TP02_0460-t26_1-p1 or TP02_0737-t26_1-p1

39. Phosphatidylethanolamine transport via ABC system (n-C14:0, periplasm)
   ATP [cytosol] + H2O [cytosol] + Phosphatidylethanolamine (ditetradecanoyl, n-C14:0) [cytosol] -> ADP [cytosol] + H+ [cytosol] + Phosphatidylethanolamine (ditetradecanoyl, n-C14:0) [extracellular space] + Phosphate [cytosol]
   Genes: TP01_0252-t26_1-p1 or TP01_0646-t26_1-p1 or TP02_0460-t26_1-p1 or TP02_0737-t26_1-p1

40. Phosphatidylethanolamine transport via ABC system (n-C16:0, periplasm)
   ATP [cytosol] + H2O [cytosol] + Phosphatidylethanolamine (dihexadecanoyl, n-C16:0) [cytosol] -> ADP [cytosol] + H+ [cytosol] + Phosphatidylethanolamine (dihexadecanoyl, n-C16:0) [extracellular space] + Phosphate [cytosol]
   Genes: TP01_0252-t26_1-p1 or TP01_0646-t26_1-p1 or TP02_0460-t26_1-p1 or TP02_0737-t26_1-p1 or TP04_0914-t26_1-p1

41. Phosphatidylethanolamine transport via ABC system (n-C16:1, periplasm)
   ATP [cytosol] + H2O [cytosol] + Phosphatidylethanolamine (dihexadec-9enoyl, n-C16:1) [cytosol] -> ADP [cytosol] + H+ [cytosol] + Phosphatidylethanolamine (dihexadec-9enoyl, n-C16:1) [extracellular space] + Phosphate [cytosol]
   Genes: TP01_0252-t26_1-p1 or TP01_0646-t26_1-p1 or TP02_0460-t26_1-p1 or TP02_0737-t26_1-p1 or TP04_0914-t26_1-p1

42. Phosphatidylglycerol transport via ABC system (n-C16:0, periplasm)
   ATP [cytosol] + H2O [cytosol] + Phosphatidylglycerol (dihexadecanoyl, n-C16:0) [cytosol] -> ADP [cytosol] + H+ [cytosol] + Phosphatidylglycerol (dihexadecanoyl, n-C16:0) [extracellular space] + Phosphate [cytosol]
   Genes: TP01_0252-t26_1-p1 or TP01_0646-t26_1-p1 or TP02_0460-t26_1-p1 or TP02_0737-t26_1-p1

43. Phosphatidylglycerol transport via ABC system (n-C12:0, periplasm)
   ATP [cytosol] + H2O [cytosol] + Phosphatidylglycerol (didodecanoyl, n-C12:0) [cytosol] -> ADP [cytosol] + H+ [cytosol] + Phosphatidylglycerol (didodecanoyl, n-C12:0) [extracellular space] + Phosphate [cytosol]
   Genes: TP01_0252-t26_1-p1 or TP01_0646-t26_1-p1 or TP02_0460-t26_1-p1 or TP02_0737-t26_1-p1

44. Chitobiose transport via PTS
   Chitobiose [extracellular space] + Phosphoenolpyruvate [cytosol] -> Chitobiose-6-phosphate [cytosol] + Pyruvate [cytosol]
   Genes: TP01_0961-t26_1-p1

45. Phosphatidylglycerophosphate transport via ABC system (n-C12:0, periplasm)
   ATP [cytosol] + H2O [cytosol] + Phosphatidylglycerophosphate (didodecanoyl, n-C12:0) [cytosol] -> ADP [cytosol] + H+ [cytosol] + Phosphatidylglycerophosphate (didodecanoyl, n-C12:0) [extracellular space] + Phosphate [cytosol]
   Genes: TP01_0252-t26_1-p1 or TP01_0646-t26_1-p1 or TP02_0460-t26_1-p1 or TP02_0737-t26_1-p1 or TP04_0914-t26_1-p1

46. Phosphatidylglycerol transport via ABC system (n-C14:0, periplasm)
   ATP [cytosol] + H2O [cytosol] + Phosphatidylglycerol (ditetradecanoyl, n-C14:0) [cytosol] -> ADP [cytosol] + H+ [cytosol] + Phosphatidylglycerol (ditetradecanoyl, n-C14:0) [extracellular space] + Phosphate [cytosol]
   Genes: TP01_0252-t26_1-p1 or TP01_0646-t26_1-p1 or TP02_0460-t26_1-p1 or TP02_0737-t26_1-p1

47. Phosphatidylglycerophosphate transport via ABC system (n-C14:1, periplasm)
   ATP [cytosol] + H2O [cytosol] + Phosphatidylglycerophosphate (ditetradec-7-enoyl, n-C14:1) [cytosol] -> ADP [cytosol] + H+ [cytosol] + Phosphatidylglycerophosphate (ditetradec-7-enoyl, n-C14:1) [extracellular space] + Phosphate [cytosol]
   Genes: TP01_0252-t26_1-p1 or TP01_0646-t26_1-p1 or TP02_0460-t26_1-p1 or TP02_0737-t26_1-p1

48. Phosphatidylglycerol transport via ABC system (n-C18:1, periplasm)
   ATP [cytosol] + H2O [cytosol] + Phosphatidylglycerol (dioctadec-11-enoyl, n-C18:1) [cytosol] -> ADP [cytosol] + H+ [cytosol] + Phosphatidylglycerol (dioctadec-11-enoyl, n-C18:1) [extracellular space] + Phosphate [cytosol]
   Genes: TP01_0252-t26_1-p1 or TP01_0646-t26_1-p1 or TP02_0460-t26_1-p1 or TP02_0737-t26_1-p1

49. Phosphatidylglycerophosphate transport via ABC system (n-C16:1, periplasm)
   ATP [cytosol] + H2O [cytosol] + Phosphatidylglycerophosphate (dihexadec-9-enoyl, n-C16:1) [cytosol] -> ADP [cytosol] + H+ [cytosol] + Phosphatidylglycerophosphate (dihexadec-9-enoyl, n-C16:1) [extracellular space] + Phosphate [cytosol]
   Genes: TP01_0252-t26_1-p1 or TP01_0646-t26_1-p1 or TP02_0460-t26_1-p1 or TP02_0737-t26_1-p1 or TP04_0914-t26_1-p1

50. Phosphatidylglycerophosphate transport via ABC system (n-C18:0, periplasm)
   ATP [cytosol] + H2O [cytosol] + Phosphatidylglycerophosphate (dioctadecanoyl, n-C18:0) [cytosol] -> ADP [cytosol] + H+ [cytosol] + Phosphatidylglycerophosphate (dioctadecanoyl, n-C18:0) [extracellular space] + Phosphate [cytosol]
   Genes: TP01_0252-t26_1-p1 or TP01_0646-t26_1-p1 or TP02_0460-t26_1-p1 or TP02_0737-t26_1-p1 or TP04_0914-t26_1-p1

51. KDO(2)-lipid IV A transport via ABC system (periplasm)
   ATP [cytosol] + H2O [cytosol] + KDO(2)-lipid IV(A) [cytosol] -> ADP [cytosol] + H+ [cytosol] + KDO(2)-lipid IV(A) [extracellular space] + Phosphate [cytosol]
   Genes: TP01_0252-t26_1-p1 or TP01_0646-t26_1-p1 or TP02_0460-t26_1-p1 or TP02_0737-t26_1-p1

52. Phosphatidate transport via ABC system (n-C16:1, periplasm)
   ATP [cytosol] + H2O [cytosol] + 1,2-dihexadec-9-enoyl-sn-glycerol 3-phosphate [cytosol] -> ADP [cytosol] + H+ [cytosol] + 1,2-dihexadec-9-enoyl-sn-glycerol 3-phosphate [extracellular space] + Phosphate [cytosol]
   Genes: TP01_0252-t26_1-p1 or TP01_0646-t26_1-p1 or TP02_0460-t26_1-p1 or TP02_0737-t26_1-p1

53. Phosphatidylethanolamine transport via ABC system (n-C14:1, periplasm)
   ATP [cytosol] + H2O [cytosol] + Phosphatidylethanolamine (ditetradec-7-enoyl, n-C14:1) [cytosol] -> ADP [cytosol] + H+ [cytosol] + Phosphatidylethanolamine (ditetradec-7-enoyl, n-C14:1) [extracellular space] + Phosphate [cytosol]
   Genes: TP01_0252-t26_1-p1 or TP01_0646-t26_1-p1 or TP02_0460-t26_1-p1 or TP02_0737-t26_1-p1

54. Phosphatidylglycerol transport via ABC system (n-C16:1, periplasm)
   ATP [cytosol] + H2O [cytosol] + Phosphatidylglycerol (dihexadec-9-enoyl, n-C16:1) [cytosol] -> ADP [cytosol] + H+ [cytosol] + Phosphatidylglycerol (dihexadec-9-enoyl, n-C16:1) [extracellular space] + Phosphate [cytosol]
   Genes: TP01_0252-t26_1-p1 or TP01_0646-t26_1-p1 or TP02_0460-t26_1-p1 or TP02_0737-t26_1-p1

55. Phosphatidylglycerophosphate transport via ABC system (n-C16:0, periplasm)
   ATP [cytosol] + H2O [cytosol] + Phosphatidylglycerophosphate (dihexadecanoyl, n-C16:0) [cytosol] -> ADP [cytosol] + H+ [cytosol] + Phosphatidylglycerophosphate (dihexadecanoyl, n-C16:0) [extracellular space] + Phosphate [cytosol]
   Genes: TP01_0252-t26_1-p1 or TP01_0646-t26_1-p1 or TP02_0460-t26_1-p1 or TP02_0737-t26_1-p1 or TP04_0914-t26_1-p1

56. Phosphatidylglycerophosphate transport via ABC system (n-C18:1, periplasm)
   ATP [cytosol] + H2O [cytosol] + Phosphatidylglycerophosphate (dioctadec-11-enoyl, n-C18:1) [cytosol] -> ADP [cytosol] + H+ [cytosol] + Phosphatidylglycerophosphate (dioctadec-11-enoyl, n-C18:1) [extracellular space] + Phosphate [cytosol]
   Genes: TP01_0252-t26_1-p1 or TP01_0646-t26_1-p1 or TP02_0460-t26_1-p1 or TP02_0737-t26_1-p1 or TP04_0914-t26_1-p1

57. Phosphatidylglycerol transport via ABC system (n-C14:1, periplasm)
   ATP [cytosol] + H2O [cytosol] + Phosphatidylglycerol (ditetradec-7-enoyl, n-C14:1) [cytosol] -> ADP [cytosol] + H+ [cytosol] + Phosphatidylglycerol (ditetradec-7-enoyl, n-C14:1) [extracellular space] + Phosphate [cytosol]
   Genes: TP01_0252-t26_1-p1 or TP01_0646-t26_1-p1 or TP02_0460-t26_1-p1 or TP02_0737-t26_1-p1

58. Phosphatidylglycerol transport via ABC system (n-C18:0, periplasm)
   ATP [cytosol] + H2O [cytosol] + Phosphatidylglycerol (dioctadecanoyl, n-C18:0) [cytosol] -> ADP [cytosol] + H+ [cytosol] + Phosphatidylglycerol (dioctadecanoyl, n-C18:0) [extracellular space] + Phosphate [cytosol]
   Genes: TP01_0252-t26_1-p1 or TP01_0646-t26_1-p1 or TP02_0460-t26_1-p1 or TP02_0737-t26_1-p1

59. Phosphatidylglycerophosphate transport via ABC system (n-C14:0, periplasm)
   ATP [cytosol] + H2O [cytosol] + Phosphatidylglycerophosphate (ditetradecanoyl, n-C14:0) [cytosol] -> ADP [cytosol] + H+ [cytosol] + Phosphatidylglycerophosphate (ditetradecanoyl, n-C14:0) [extracellular space] + Phosphate [cytosol]
   Genes: TP01_0252-t26_1-p1 or TP01_0646-t26_1-p1 or TP02_0460-t26_1-p1 or TP02_0737-t26_1-p1

60. Fatty-acid-CoA ligase (decanoate transport via vectoral Co-A coupling)
   ATP [cytosol] + CoA [cytosol] + Decanoate (n-C10:0) [extracellular space] + H+ [extracellular space] -> AMP [cytosol] + Decanoyl-CoA (n-C10:0CoA) [cytosol] + H+ [cytosol] + Diphosphate [cytosol]
   Genes: TP01_0119-t26_1-p1 or TP01_0520-t26_1-p1 or TP02_0107-t26_1-p1

61. Fatty-acid-CoA ligase (hexadecenoate transport via vectoral Co-A coupling)
   ATP [cytosol] + CoA [cytosol] + H+ [extracellular space] + Hexadecenoate (n-C16:1) [extracellular space] -> AMP [cytosol] + H+ [cytosol] + Hexadecenoyl-CoA (n-C16:1CoA) [cytosol] + Diphosphate [cytosol]
   Genes: TP01_0119-t26_1-p1 or TP01_0520-t26_1-p1 or TP02_0107-t26_1-p1

62. D-allose transport via ABC system (periplasm)
   D-Allose [extracellular space] + ATP [cytosol] + H2O [cytosol] -> ADP [cytosol] + D-Allose [cytosol] + H+ [cytosol] + Phosphate [cytosol]
   Genes: TP04_0855-t26_1-p1

63. Fatty-acid-CoA ligase (octadecanoate transport via vectoral Co-A coupling)
   ATP [cytosol] + CoA [cytosol] + H+ [extracellular space] + Octadecanoate (n-C18:0) [extracellular space] -> AMP [cytosol] + H+ [cytosol] + Diphosphate [cytosol] + Stearoyl-CoA (n-C18:0CoA) [cytosol]
   Genes: TP01_0119-t26_1-p1 or TP01_0520-t26_1-p1 or TP02_0107-t26_1-p1

64. CYO1 KT
   2 Ferricytochrome c [cytosol] + 2 H+ [cytosol] + Ubiquinol-8 [cytosol] -> 2 Ferrocytochrome c C42H53FeN8O6S2 [cytosol] + 2 H+ [extracellular space] + Ubiquinone-8 [cytosol]
   Genes: TP04_0913-t26_1-p1

65. Thiol:disulfide reductase (DsbC)
   Protein disulfide isomerase II (oxidized) [extracellular space] + Fused thiol:disulfide interchange protein (reduced) [cytosol] -> Protein disulfide isomerase II (reduced) [extracellular space] + Fused thiol:disulfide interchange protein (oxidized) [cytosol]
   Genes: TP03_0419-t26_1-p1

66. Thiol:disulfide reductase (DsbG)
   Fused thiol:disulfide interchange protein (reduced) [cytosol] + Periplasmic disulfide isomerase/thiol-disulphide oxidase (oxidized) [extracellular space] -> Fused thiol:disulfide interchange protein (oxidized) [cytosol] + Periplasmic disulfide isomerase/thiol-disulphide oxidase (reduced) [extracellular space]
   Genes: TP03_0419-t26_1-p1

67. Menaquinone cytochrome oxidoreductase (periplasmic) 3 proton translocated / 2e-
   2 Ferricytochrome c [cytosol] + H+ [cytosol] + Menaquinol 8 [cytosol] -> 2 Ferrocytochrome C [cytosol] + 3 H+ [extracellular space] + Menaquinone 8 [cytosol]
   Genes: TP04_0913-t26_1-p1 and Tpmp3-t26_1-p1

68. Fatty-acid-CoA ligase (dodecanoate transport via vectoral Co-A coupling)
   ATP [cytosol] + CoA [cytosol] + Dodecanoate (n-C12:0) [extracellular space] + H+ [extracellular space] -> AMP [cytosol] + Dodecanoyl-CoA (n-C12:0CoA) [cytosol] + H+ [cytosol] + Diphosphate [cytosol]
   Genes: TP01_0119-t26_1-p1 or TP01_0520-t26_1-p1 or TP02_0107-t26_1-p1

69. Fatty-acid-CoA ligase (octanoate transport via vectoral Co-A coupling)
   ATP [cytosol] + CoA [cytosol] + H+ [extracellular space] + Octanoate (n-C8:0) [extracellular space] -> AMP [cytosol] + H+ [cytosol] + Octanoyl-CoA (n-C8:0CoA) [cytosol] + Diphosphate [cytosol]
   Genes: TP01_0119-t26_1-p1 or TP01_0520-t26_1-p1 or TP02_0107-t26_1-p1

70. Geobacter metallireucens modelified lipid A transport via ABC system (periplasm)
   ATP [cytosol] + H2O [cytosol] + Heptosyl-glucosyl-heptosyl-heptosyl-kdo2-lipidA [cytosol] -> ADP [cytosol] + H+ [cytosol] + Heptosyl-glucosyl-heptosyl-heptosyl-kdo2-lipidA [extracellular space] + Phosphate [cytosol]
   Genes: TP02_0737-t26_1-p1

71. Geobacter metallireucens modelified lipid A transport via ABC system (periplasm)
   ATP [cytosol] + H2O [cytosol] + Heptosyl-glucosyl-heptosyl-heptosyl-kdo2-lipidA (glucosediamine) [cytosol] -> ADP [cytosol] + H+ [cytosol] + Heptosyl-glucosyl-heptosyl-heptosyl-kdo2-lipidA (glucosediamine) [extracellular space] + Phosphate [cytosol]
   Genes: TP02_0737-t26_1-p1

72. Cytochrome c oxidase, synechocystis (2 protons periplasm)
   4 H+ [cytosol] + 0.5 O2 [extracellular space] + 2 Plastocyanin(Cu+) [extracellular space] -> H2O [extracellular space] + 2 H+ [extracellular space] + 2 Plastocyanin(Cu2+) [extracellular space]
   Genes: Tpmp1-t26_1-p1

73. Phosphatidate transport via ABC system (n-C12:0, periplasm)
   ATP [cytosol] + H2O [cytosol] + 1,2-didodecanoyl-sn-glycerol 3-phosphate [cytosol] -> ADP [cytosol] + H+ [cytosol] + 1,2-didodecanoyl-sn-glycerol 3-phosphate [extracellular space] + Phosphate [cytosol]
   Genes: TP01_0252-t26_1-p1 or TP01_0646-t26_1-p1 or TP02_0460-t26_1-p1 or TP02_0737-t26_1-p1

74. Phosphatidate transport via ABC system (n-C18:0, periplasm)
   ATP [cytosol] + H2O [cytosol] + 1,2-dioctadecanoyl-sn-glycerol 3-phosphate [cytosol] -> ADP [cytosol] + H+ [cytosol] + 1,2-dioctadecanoyl-sn-glycerol 3-phosphate [extracellular space] + Phosphate [cytosol]
   Genes: TP01_0252-t26_1-p1 or TP01_0646-t26_1-p1 or TP02_0460-t26_1-p1 or TP02_0737-t26_1-p1

75. Phosphatidate transport via ABC system (n-C18:1, periplasm)
   ATP [cytosol] + H2O [cytosol] + 1,2-dioctadec-11-enoyl-sn-glycerol 3-phosphate [cytosol] -> ADP [cytosol] + H+ [cytosol] + 1,2-dioctadec-11-enoyl-sn-glycerol 3-phosphate [extracellular space] + Phosphate [cytosol]
   Genes: TP01_0252-t26_1-p1 or TP01_0646-t26_1-p1 or TP02_0460-t26_1-p1 or TP02_0737-t26_1-p1

76. Fatty-acid-CoA ligase (tetradecanoate transport via vectoral Co-A coupling)
   ATP [cytosol] + CoA [cytosol] + H+ [extracellular space] + Tetradecanoate (n-C14:0) [extracellular space] -> AMP [cytosol] + H+ [cytosol] + Diphosphate [cytosol] + Tetradecanoyl-CoA (n-C14:0CoA) [cytosol]
   Genes: TP01_0119-t26_1-p1 or TP01_0520-t26_1-p1 or TP02_0107-t26_1-p1

77. Fatty-acid-CoA ligase (tetradecenoate transport via vectoral Co-A coupling)
   ATP [cytosol] + CoA [cytosol] + H+ [extracellular space] + Tetradecenoate (n-C14:1) [extracellular space] -> AMP [cytosol] + H+ [cytosol] + Diphosphate [cytosol] + Tetradecenoyl-CoA (n-C14:1CoA) [cytosol]
   Genes: TP01_0119-t26_1-p1 or TP01_0520-t26_1-p1 or TP02_0107-t26_1-p1

78. Fatty-acid-CoA ligase (hexadecanoate transport via vectoral Co-A coupling)
   ATP [cytosol] + CoA [cytosol] + H+ [extracellular space] + Hexadecanoate (n-C16:0) [extracellular space] -> AMP [cytosol] + H+ [cytosol] + Palmitoyl-CoA (n-C16:0CoA) [cytosol] + Diphosphate [cytosol]
   Genes: TP01_0119-t26_1-p1 or TP01_0520-t26_1-p1 or TP02_0107-t26_1-p1

79. Fatty-acid-CoA ligase (octadecenoate transport via vectoral Co-A coupling)
   ATP [cytosol] + CoA [cytosol] + H+ [extracellular space] + Octadecenoate (n-C18:1) [extracellular space] -> AMP [cytosol] + H+ [cytosol] + Octadecenoyl-CoA (n-C18:1CoA) [cytosol] + Diphosphate [cytosol]
   Genes: TP01_0119-t26_1-p1 or TP01_0520-t26_1-p1 or TP02_0107-t26_1-p1

80. Fatty-acid-CoA ligase (hexanoate transport via vectoral Co-A coupling)
   ATP [cytosol] + CoA [cytosol] + H+ [extracellular space] + Hexanoate (n-C6:0) [extracellular space] -> AMP [cytosol] + H+ [cytosol] + Hexanoyl-CoA (n-C6:0CoA) [cytosol] + Diphosphate [cytosol]
   Genes: TP01_0119-t26_1-p1 or TP01_0520-t26_1-p1 or TP02_0107-t26_1-p1

81. Phosphatidylethanolamine transport via ABC system (n-C12:0, periplasm)
   ATP [cytosol] + H2O [cytosol] + Phosphatidylethanolamine (didodecanoyl, n-C12:0) [cytosol] -> ADP [cytosol] + H+ [cytosol] + Phosphatidylethanolamine (didodecanoyl, n-C12:0) [extracellular space] + Phosphate [cytosol]
   Genes: TP01_0252-t26_1-p1 or TP01_0646-t26_1-p1 or TP02_0460-t26_1-p1 or TP02_0737-t26_1-p1 or TP04_0914-t26_1-p1

82. Phosphatidylethanolamine transport via ABC system (n-C18:0, periplasm)
   ATP [cytosol] + H2O [cytosol] + Phosphatidylethanolamine (dioctadecanoyl, n-C18:0) [cytosol] -> ADP [cytosol] + H+ [cytosol] + Phosphatidylethanolamine (dioctadecanoyl, n-C18:0) [extracellular space] + Phosphate [cytosol]
   Genes: TP01_0252-t26_1-p1 or TP01_0646-t26_1-p1 or TP02_0460-t26_1-p1 or TP02_0737-t26_1-p1 or TP04_0914-t26_1-p1

83. Protein_t
   protein [cytosol] -> protein [extracellular]

84. Acetoin transport via ABC system
   R Acetoin [extracellular space] + ATP [cytosol] + H2O [cytosol] -> R Acetoin [cytosol] + ADP [cytosol] + H+ [cytosol] + Phosphate [cytosol]
   Genes: TP02_0391-t26_1-p1
   MetaNetX MNXR95424

85. Acetoin efflux  via ABC system
   R Acetoin [cytosol] + ATP [cytosol] + H2O [cytosol] -> R Acetoin [extracellular space] + ADP [cytosol] + H+ [cytosol] + Phosphate [cytosol]
   Genes: TP02_0391-t26_1-p1
   MetaNetX MNXR95425

86. Formate transport in via proton symport
   Formate [extracellular space] + H+ [extracellular space] -> Formate [cytosol] + H+ [cytosol]
   Genes: TP02_0918-t26_1-p1
   MetaNetX MNXR99621

87. Formate transport out via proton antiport
   Formate [cytosol] + H+ [extracellular space] -> Formate [extracellular space] + H+ [cytosol]
   MetaNetX MNXR99622

88. Nitrite transport in via proton symport, reversible
   H+ [extracellular space] + Nitrite [extracellular space] -> H+ [cytosol] + Nitrite [cytosol]
   Genes: TP02_0918-t26_1-p1
   MetaNetX MNXR101984

89. Nitrite transport out via proton antiport
   H+ [extracellular space] + Nitrite [cytosol] -> H+ [cytosol] + Nitrite [extracellular space]
   Genes: TP02_0918-t26_1-p1
   Rhea 28980, 28981; MetaNetX MNXR101985

90. D-ribose transport via ABC system, EC 3.6.3.17
   ATP [cytosol] + H2O [cytosol] + D-Ribose [extracellular space] -> ADP [cytosol] + H+ [cytosol] + Phosphate [cytosol] + D-Ribose [cytosol]
   Rhea 29904, 29905; MetaNetX MNXR104034

91. D ribose transport out via ABC system
   ATP [cytosol] + H2O [cytosol] + D-Ribose [cytosol] -> ADP [cytosol] + H+ [cytosol] + Phosphate [cytosol] + D-Ribose [extracellular space]
   Rhea 29904, 29906; MetaNetX MNXR104035

Genes: TP02_0391-t26_1-p1, TP01_1069-t26_1-p1, TP01_0922-t26_1-p1, TP02_0918-t26_1-p1, TP02_0017-t26_1-p1, TP04_0855-t26_1-p1, TP02_0524-t26_1-p1, TP02_0951-t26_1-p1, TP03_0165-t26_1-p1, TP04_0021-t26_1-p1, TP01_0279-t26_1-p1, TP01_0720-t26_1-p1, TP01_0201-t26_1-p1, TP01_0389-t26_1-p1, TP03_0569-t26_1-p1, Tpmp1-t26_1-p1, TP01_0252-t26_1-p1, TP01_0646-t26_1-p1, TP02_0460-t26_1-p1, TP02_0737-t26_1-p1, TP04_0914-t26_1-p1, TP01_0961-t26_1-p1, TP01_0119-t26_1-p1, TP01_0520-t26_1-p1, TP02_0107-t26_1-p1, TP04_0913-t26_1-p1, TP03_0419-t26_1-p1, Tpmp3-t26_1-p1